One subsystem of H. lacustris strain nies (asaldivar93/haematococcus_lacustris), a genome-scale metabolic model of an organism or community that the file does not name: 14 reactions and 4 genes.
The model file names no subsystems; reactions are grouped by the subsystem or pathway that their identifiers have in BiGG, VMH, KEGG or MetaCyc, so a group may be only a fragment of its pathway.

reaction | equation | compartment | EC | gene rule | PMID
arginine---tRNA ligase | L-Arginine + ATP + tRNA(Arg) -> AMP + L-Arginyl-tRNA(Arg) + Diphosphate | cytoplasm | - | - | -
glutamate-5-semialdehyde dehydrogenase | L-Glutamate 5-phosphate + H+ + NADPH -> L-Glutamate 5-semialdehyde + NADP+ + Phosphate | cytoplasm | 1.2.1.41 | GFH07866.1 | -
Glutamate semialdehyde conversion | L-Glutamate 5-semialdehyde <-> 1-Pyrroline-5-carboxylate + H+ + H2O | cytoplasm | - | - | -
pyrroline-5-carboxylate reductase | 1-Pyrroline-5-carboxylate + 2 H+ + NADPH -> NADP+ + L-Proline | cytoplasm | 1.5.1.2 | GFH29596.1 | -
glutamate-5-semialdehyde dehydrogenase, mitochondria | L-Glutamate 5-phosphate + H+ + NADPH -> L-Glutamate 5-semialdehyde + NADP+ + Phosphate | mitochondrion | 1.2.1.41 | - | -
glutamate-5-semialdehyde dehydrogenase, glyoxysome | L-Glutamate 5-phosphate + H+ + NADPH -> L-Glutamate 5-semialdehyde + NADP+ + Phosphate | glyoxysome | 1.2.1.41 | GFH07866.1 | -
N-acetyl-L-citrulline amidohydrolase | H+ + H2O + accitl -> Acetate + L-Citrulline | cytoplasm | - | GFH05615.1 | -
L-Arginine amidinohydrolase | L-Arginine + H+ + H2O -> L-Ornithine + Urea | cytoplasm | - | - | -
Urea amidohydrolase | H+ + H2O + Urea -> CO2 + 2 Ammonium | cytoplasm | - | - | -
trans-4-Hydroxy-L-proline:NADP+ 5-oxidoreductase | trans-4-Hydroxy-L-proline (protein-linked) + NADP+ -> 2 H+ + NADPH + 1-pyrroline-5-carboxylate | cytoplasm | - | GFH29596.1 | -
L 1 Pyrroline 3 hydroxy 5 carboxylate spontaneous conversion to L 4 Hydroxyglutamate semialdehyde | H+ + H2O + 1-pyrroline-5-carboxylate -> L-4-Hydroxyglutamate semialdehyde | cytoplasm | - | - | -
trans-4-Hydroxy-L-proline:NADP+ 5-oxidoreductase | trans-4-Hydroxy-L-proline (protein-linked) + NAD+ -> 2 H+ + NADH + 1-pyrroline-5-carboxylate | cytoplasm | - | GFH29596.1 | -
L erythro 4 Hydroxyglutamate2 oxoglutarate aminotransferase | 2-Oxoglutarate + L-erythro-4-Hydroxyglutamate -> L-Glutamate + (4R)-4-Hydroxy-2-oxoglutarate | cytoplasm | 2.6.1.23 | - | -
glutamate N-acetyltransferase | N2-Acetyl-L-ornithine + L-Glutamate -> N-Acetyl-L-glutamate + L-Ornithine | cytoplasm | - | GFH08027.1 | -

Subsystem: G_Arginine and proline metabolism